L-phenylalanine degradation IV (mammalian, via side chain) in an organism or community that the file does not name
Subsystem of Mergem of draft translated to metanetx (mergem v1.1.0) (natJimenez/eukaryo_methods), a genome-scale metabolic model of an organism or community that the file does not name. It holds 5 reactions and 18 genes.
The model file names no subsystems; reactions are grouped by the subsystem or pathway that their identifiers have in BiGG, VMH, KEGG or MetaCyc, so a group may be only a fragment of its pathway.

- H+ + L-phenylalanine -> 2-phenylethylamine + CO2 in the cytosol. L-phenylalanine decarboxylase, encoded by gp_EGW__ZERO____NINE____FOUR____FOUR____THREE______FOUR____SIX______ONE__ or gp_EGW__ZERO____SEVEN____SEVEN____THREE____ZERO______FOUR____SIX______ONE__ or gp_EGW__ZERO____FOUR____NINE____NINE____FIVE______FOUR____SIX______ONE__.
- H2O + 2-phenylethylamine + oxygen -> ammonium + hydrogen peroxide + phenylacetaldehyde in the cytosol. phenylethylamine oxidase, encoded by gp_EGW__ONE____ZERO____THREE____SEVEN____THREE______FOUR____SIX______ONE__ or gp_EGV__NINE____ONE____SEVEN____NINE____TWO______FOUR____SIX______ONE__ or gp_EGV__NINE____ONE____SEVEN____NINE____THREE______FOUR____SIX______ONE__ or gp_EGV__NINE____SEVEN____ZERO____NINE____TWO______FOUR____SIX______ONE__ or gp_EGW__ZERO____EIGHT____ZERO____SIX____SEVEN______FOUR____SIX______ONE__ or gp_EGW__ZERO____TWO____FIVE____NINE____EIGHT______FOUR____SIX______ONE__ or gp_EGV__NINE____SEVEN____ZERO____NINE____ONE______FOUR____SIX______ONE__ or gp_EGW__ZERO____EIGHT____ZERO____SIX____FIVE______FOUR____SIX______ONE__ or gp_EGW__ONE____FOUR____SEVEN____TWO____FIVE______FOUR____SIX______ONE__.
- L-phenylalanine + 2-oxoglutarate <-> 3-phenyl-2-oxopropanoate + L-glutamate in the cytosol. phenylalanine transaminase, encoded by gp_EGV__NINE____NINE____THREE____ZERO____FIVE______FOUR____SIX______ONE__ or gp_EGW__ZERO____ONE____SEVEN____FIVE____FIVE______FOUR____SIX______ONE__.
- 3-phenyl-2-oxopropanoate + oxygen -> (2-hydroxyphenyl)acetate + CO2 in the cytosol. 2-oxo-3-phenylpropanoate dioxygenase, encoded by gp_EGW__ZERO____SEVEN____FOUR____SEVEN____ZERO______FOUR____SIX______ONE__.
- phenylacetyl-CoA + glycine -> H+ + phenylacetylglycine + coenzyme A in the cytosol. phenylacetyl-coenzyme A:glycine N-acyltransferase, encoded by gp_EGW__ZERO____SIX____FIVE____TWO____SEVEN______FOUR____SIX______ONE__ or gp_EGW__ZERO____SIX____FIVE____TWO____FOUR______FOUR____SIX______ONE__ or gp_EGW__ONE____TWO____SIX____ONE____ONE______FOUR____SIX______ONE__.